One subsystem of MJR8396C (wtscott31/megasphaera-mjr8396c-gem), a genome-scale metabolic model of an organism or community that the file does not name: 13 reactions and 6 genes.

reaction | equation | compartment | EC | gene rule | PMID
(S)-malate:NAD+ oxidoreductase | NAD + L-Malate <=> H+ + NADH + Oxaloacetate | cytosol | 1.1.1.37 | - | -
L-Aspartate:2-oxoglutarate aminotransferase | 2-Oxoglutarate + L-Aspartate <=> L-Glutamate + Oxaloacetate | cytosol | 2.6.1.1, 2.6.1.57, 2.6.1.27 | KQ958192_1_23 or KQ958201_1_49 or KQ958203_1_5 or KQ958206_1_50 | -
L-Phenylalanine:2-oxoglutarate aminotransferase | 2-Oxoglutarate + L-Phenylalanine <=> L-Glutamate + Phenylpyruvate | cytosol | 2.6.1.1, 2.6.1.57, 2.6.1.27 | KQ958192_1_23 or KQ958201_1_49 or KQ958203_1_5 or KQ958206_1_50 | -
L-Tyrosine:2-oxoglutarate aminotransferase | 2-Oxoglutarate + L-Tyrosine <=> L-Glutamate + p-hydroxyphenylpyruvate | cytosol | 2.6.1.1, 2.6.1.57, 2.6.1.27 | KQ958192_1_23 or KQ958201_1_49 or KQ958203_1_5 or KQ958206_1_50 | -
L-Cysteine:2-oxoglutarate aminotransferase | 2-Oxoglutarate + L-Cysteine <=> L-Glutamate + Mercaptopyruvate | cytosol | 2.6.1.1, 2.6.1.57, 2.6.1.27 | KQ958192_1_23 or KQ958201_1_49 or KQ958203_1_5 or KQ958206_1_50 | -
L-Cysteate:2-oxoglutarate aminotransferase | 2-Oxoglutarate + L-Cysteate <=> L-Glutamate + 3-Sulfopyruvate | cytosol | 2.6.1.1, 2.6.1.57, 2.6.1.27 | KQ958192_1_23 or KQ958201_1_49 or KQ958203_1_5 or KQ958206_1_50 | -
3-Sulfino-L-alanine:2-oxoglutarate aminotransferase | 2-Oxoglutarate + 3-Sulfinoalanine <=> L-Glutamate + 3-Sulfinopyruvate | cytosol | 2.6.1.1, 2.6.1.57, 2.6.1.27 | KQ958192_1_23 or KQ958201_1_49 or KQ958203_1_5 or KQ958206_1_50 | -
L-erythro-4-Hydroxyglutamate:2-oxoglutarate aminotransferase | 2-Oxoglutarate + (2S,4R)-2-amino-4-hydroxypentanedioate <=> L-Glutamate + (2R)-2-hydroxy-4-oxopentanedioate | cytosol | 2.6.1.1, 2.6.1.57, 2.6.1.27 | KQ958192_1_23 or KQ958201_1_49 or KQ958203_1_5 or KQ958206_1_50 | -
Succinate:CoA ligase (ADP-forming) | ATP + CoA + Succinate <=> Phosphate + ADP + Succinyl-CoA | cytosol | 6.2.1.5 | - | -
(S)-malate hydro-lyase (fumarate-forming) | L-Malate <=> H2O + Fumarate | cytosol | 4.2.1.2 | KQ958206_1_175 | -
Itaconate:CoA ligase (ADP-forming) | H+ + ATP + CoA + Itaconate <=> Phosphate + ADP + Itaconyl-CoA | cytosol | 6.2.1.5 | - | -
3-(3,5-Diiodo-4-hydroxyphenyl)lactate:NAD+ oxidoreductase | NAD + 3-(3,5-Diiodo-4-hydroxyphenyl)lactate <=> H+ + NADH + 3,5-Diiodo-4-hydroxyphenylpyruvate | cytosol | 1.1.1.37 | - | -
2-Oxoglutarate dehydrogenase complex | NAD + 2-Oxoglutarate + CoA => CO2 + NADH + Succinyl-CoA | cytosol | 1.8.1.4 | KQ958159_1_9 | -

Subsystem: TCA cycle VIII (Chlamydia)